Beta oxidation of unsaturated fatty acids (n-7) (mitochondrial) in Homo sapiens
Subsystem of blankName (saracardoso/Metabolic_Models), a genome-scale metabolic model of Homo sapiens. It holds 17 reactions and 14 genes.

reaction | equation | compartment | EC | gene rule | PMID
MAR03240 | (13Z)-eicosenoyl-CoA + FAD → FADH2 + trans,cis-2,13-eicosadienoyl-CoA | mitochondria | 1.3.8.7, 1.3.8.8, 1.3.8.9, 1.3.99.- | ACADVL or ACADL or ACADM or ACAD9 | -
MAR03241 | H2O + trans,cis-2,13-eicosadienoyl-CoA → 3(S)-hydroxy-13-cis-eicosenoyl-CoA | mitochondria | 4.2.1.17 | HADHA and EHHADH and ECHS1 | -
MAR03242 | 3(S)-hydroxy-13-cis-eicosenoyl-CoA + NAD+ → 3-oxo-13-cis-eicosenoyl-CoA + H+ + NADH | mitochondria | 1.1.1.35, 1.1.1.211 | HSD17B10 and HADHA and HADH | -
MAR03243 | 3-oxo-13-cis-eicosenoyl-CoA + CoA → acetyl-CoA + cis-vaccenoyl-CoA | mitochondria | 2.3.1.16, 1.1.1.211 | HADHA and HADHB and ACAA2 | -
MAR03244 | cis-vaccenoyl-CoA + FAD → FADH2 + trans,cis-octadeca-2,11-dienoyl-CoA | mitochondria | 1.3.8.7, 1.3.8.8, 1.3.8.9, 1.3.99.- | ACADVL or ACADL or ACADM or ACAD9 | -
MAR03245 | H2O + trans,cis-octadeca-2,11-dienoyl-CoA → (S)-3-hydroxy-11-cis-octadecenoyl-CoA | mitochondria | 4.2.1.17 | HADHA and EHHADH and ECHS1 | -
MAR03246 | (S)-3-hydroxy-11-cis-octadecenoyl-CoA + NAD+ → 3-oxo-11-cis-octadecenoyl-CoA + H+ + NADH | mitochondria | 1.1.1.35, 1.1.1.211 | HSD17B10 and HADHA and HADH | -
MAR03247 | 3-oxo-11-cis-octadecenoyl-CoA + CoA → acetyl-CoA + palmitoleoyl-CoA | mitochondria | 2.3.1.16, 1.1.1.211 | HADHA and HADHB and ACAA2 | -
MAR03250 | FAD + palmitoleoyl-CoA → FADH2 + trans,cis-hexadeca-2,9-dienoyl-CoA | mitochondria | 1.3.8.7, 1.3.8.8, 1.3.8.9, 1.3.99.- | ACADVL or ACADL or ACADM or ACAD9 | 1047780, 8973539, 11135616
MAR03252 | H2O + trans,cis-hexadeca-2,9-dienoyl-CoA → (S)-3-hydroxypalmitoleoyl-CoA | mitochondria | 4.2.1.17 | HADHA and EHHADH and ECHS1 | 9920399, 10407780, 9568246, 7923814
MAR03254 | (S)-3-hydroxypalmitoleoyl-CoA + NAD+ → 3-oxopalmitoleoyl-CoA + H+ + NADH | mitochondria | 1.1.1.35, 1.1.1.211 | HSD17B10 and HADHA and HADH | 7923814, 8319713, 11427448, 9920399
MAR03256 | 3-oxopalmitoleoyl-CoA + CoA → (7Z)-tetradecenoyl-CoA + acetyl-CoA | mitochondria | 2.3.1.16, 1.1.1.211 | HADHA and HADHB and ACAA2 | 7923814, 9920399, 9568246
MAR03258 | (7Z)-tetradecenoyl-CoA + FAD → FADH2 + trans,cis-myristo-2,7-dienoyl-CoA | mitochondria | 1.3.8.7, 1.3.8.8, 1.3.8.9, 1.3.99.- | ACADVL or ACADL or ACADM or ACAD9 | 1047780, 8973539, 11135616
MAR03260 | H2O + trans,cis-myristo-2,7-dienoyl-CoA → cis-(3S)-hydroxytetradec-7-enoyl-CoA | mitochondria | 4.2.1.17 | HADHA and EHHADH and ECHS1 | 9568246, 7923814, 9920399, 10407780
MAR03262 | cis-(3S)-hydroxytetradec-7-enoyl-CoA + NAD+ → 3-oxomyrist-7-enoyl-CoA + H+ + NADH | mitochondria | 1.1.1.35, 1.1.1.211 | HSD17B10 and HADHA and HADH | 8319713, 11427448, 9920399, 7923814
MAR03264 | 3-oxomyrist-7-enoyl-CoA + CoA → (5Z)-dodecenoyl-CoA + acetyl-CoA | mitochondria | 2.3.1.16, 1.1.1.211 | HADHA and HADHB and ACAA2 | 9920399, 9568246, 7923814
MAR03272 | (2E)-dodecenoyl-CoA ⇌ (5Z)-dodecenoyl-CoA | mitochondria | 5.3.3.8, 5.3.3.- | ECH1 or ECI1 or ECI2 | 8486162

Genes: ACADVL, ACADL, ACADM, ACAD9, HADHA, EHHADH, ECHS1, HSD17B10, HADH, HADHB, ACAA2, ECH1, ECI1, ECI2